One subsystem of Stanieria-Cyanosphaera (paromita98/RECONSTRUCTION-OF-GENOME-SCALE-METABOLIC-MODEL), a genome-scale metabolic model of Stanieria cyanosphaera: 25 reactions.

1. Succinyl-CoA:acetyl-CoA C-acyltransferase, EC 2.3.1.9, 2.3.1.16
   CoA + 3-Oxoadipyl-CoA -> Acetyl-CoA + Succinyl-CoA  (cytosol)
   KEGG R00829; MetaNetX MNXR94967

2. acetyl-CoA:propanoyl-CoA 2-C-acetyltransferase, EC 2.3.1.9, 2.3.1.16
   Acetyl-CoA + Propionyl-CoA <-> CoA + 2-Methylacetoacetyl-CoA  (cytosol)
   KEGG R00927; MetaNetX MNXR95195

3. butanoyl-CoA:acetyl-CoA C-butanoyltransferase, EC 2.3.1.9, 2.3.1.16
   Acetyl-CoA + Butyryl-CoA <-> CoA + 3-Oxohexanoyl-CoA  (cytosol)
   KEGG R01177; MetaNetX MNXR95196

4. Octanoyl-CoA:acetyl-CoA C-acyltransferase, EC 2.3.1.9, 2.3.1.16
   Acetyl-CoA + Octanoyl-CoA <-> CoA + 3-Oxodecanoyl-CoA  (cytosol)
   KEGG R03778; MetaNetX MNXR95198

5. myristoyl-CoA:acetylCoA C-myristoyltransferase, EC 2.3.1.9, 2.3.1.16
   Acetyl-CoA + Myristoyl-CoA <-> CoA + 3-Oxopalmitoyl-CoA  (cytosol)
   KEGG R03991; MetaNetX MNXR95203

6. Decanoyl-CoA:acetyl-CoA C-acyltransferase, EC 2.3.1.9, 2.3.1.16
   Acetyl-CoA + Decanoyl-CoA <-> CoA + 3-Oxododecanoyl-CoA  (cytosol)
   KEGG R04742; MetaNetX MNXR95200

7. Hexanoyl-CoA:acetyl-CoA C-acyltransferase, EC 2.3.1.9, 2.3.1.16
   Acetyl-CoA + Hexanoyl-CoA <-> CoA + 3-Oxooctanoyl-CoA  (cytosol)
   KEGG R04747; MetaNetX MNXR109092

8. rxn03796, EC 2.3.1.9, 2.3.1.16
   CoA + Benzoyl acetyl-CoA <-> H+ + Acetyl-CoA + Benzoyl-CoA  (cytosol)
   KEGG R05506; MetaNetX MNXR109642

9. Acyl-CoA:acetyl-CoA C-acyltransferase, EC 2.3.1.9, 2.3.1.16
   Acetyl-CoA + Acyl-CoA <-> CoA + 3-Oxoacyl-CoA  (cytosol)
   KEGG R00391; MetaNetX MNXR100928

10. Lauroyl-CoA:acetyl-CoA C-acyltransferase, EC 2.3.1.9, 2.3.1.16
   Acetyl-CoA + Lauroyl-CoA <-> CoA + 3-Oxotetradecanoyl-CoA  (cytosol)
   KEGG R03858; MetaNetX MNXR95201

11. rxn07681, EC 2.3.1.9, 2.3.1.16
   Acetyl-CoA + OPC6-CoA <-> CoA + 3-Oxo-OPC8-CoA  (cytosol)
   KEGG R07891; MetaNetX MNXR111474

12. rxn07685, EC 2.3.1.9, 2.3.1.16
   Acetyl-CoA + OPC4-CoA <-> CoA + 3-Oxo-OPC6-CoA  (cytosol)
   KEGG R07895; MetaNetX MNXR111478

13. rxn07689, EC 2.3.1.9, 2.3.1.16
   Acetyl-CoA + (+)-7-Isojasmonic acid CoA <-> CoA + 3-Oxo-OPC4-CoA  (cytosol)
   KEGG R07899; MetaNetX MNXR111482

14. rxn07727, EC 2.3.1.9, 2.3.1.16
   Acetyl-CoA + (4Z,7Z,10Z,13Z,16Z,19Z)-Docosahexaenoyl-CoA <-> CoA + (6Z,9Z,12Z,15Z,18Z,21Z)-3-Oxotetracosahexa-6,9,12,15,18,21-enoyl-CoA  (cytosol)
   KEGG R07937; MetaNetX MNXR111520

15. rxn07743, EC 2.3.1.9, 2.3.1.16
   Acetyl-CoA + (4Z,7Z,10Z,13Z,16Z)-Docosapentaenoyl-CoA <-> CoA + (6Z,9Z,12Z,15Z,18Z)-3-Oxotetracosapenta-6,9,12,15,18-enoyl-CoA  (cytosol)
   KEGG R07953; MetaNetX MNXR111536

16. 7-methyl-3-oxo-6-octenoyl-CoA:acetyl-CoA C-acyltransferase, EC 2.3.1.9, 2.3.1.16
   CoA + 7-Methyl-3-oxo-6-octenoyl-CoA <-> Acetyl-CoA + 5-Methylhex-4-enoyl-CoA  (cytosol)
   KEGG R08091; MetaNetX MNXR111670

17. 3-methylcrotonyl-CoA:acetyl-CoA C-acyltransferase, EC 2.3.1.9, 2.3.1.16
   CoA + 5-Methyl-3-oxo-4-hexenoyl-CoA <-> H+ + Acetyl-CoA + Dimethylacryloyl-CoA  (cytosol)
   KEGG R08095; MetaNetX MNXR111674

18. 3-Hydroxypropionyl-CoA hydro-lyase, EC 4.2.1.116
   3-Hydroxypropanoyl-CoA <-> H2O + Acrylyl-CoA  (cytosol)
   KEGG R03045; MetaNetX MNXR100691

19. acetyl-CoA C-acyltransferase, putative / 3-ketoacyl-CoA thiolase, putative, EC 2.3.1.9, 2.3.1.16
   CoA + 3alpha,7alpha-Dihydroxy-5beta-24-oxocholestanoyl-CoA -> Propionyl-CoA + Chenodeoxyglycocholoyl-CoA  (cytosol)

20. 3-ketoacyl-CoA thiolase, EC 2.3.1.9, 2.3.1.16
   CoA + 3-Oxostearoyl-CoA -> H+ + Acetyl-CoA + Palmitoyl-CoA  (cytosol)

21. acyl-CoA oxidase (hexadecanoyl-CoA), peroxisomal, EC 1.3.3.6
   O2 + Palmitoyl-CoA -> H2O2 + (2E)-Hexadecenoyl-CoA  (cytosol)

22. acyl-CoA oxidase (octadecanoyl-CoA), peroxisomal, EC 1.3.3.6
   H+ + O2 + strcoa -> H2O2 + (2E)-Octadecenoyl-CoA  (cytosol)

23. acyl-CoA oxidase, EC 1.3.3.6
   O2 + Myristoyl-CoA -> H2O2 + (2E)-Tetradecenoyl-CoA  (cytosol)

24. acyl-CoA oxidase (dodecanoyl-CoA), peroxisomal, EC 1.3.3.6
   O2 + Lauroyl-CoA -> H2O2 + (2E)-Dodecenoyl-CoA  (cytosol)

25. acyl-CoA oxidase (decanoyl-CoA), peroxisomal, EC 1.3.3.6
   O2 + Decanoyl-CoA -> H2O2 + (2E)-Decenoyl-CoA  (cytosol)

Subsystem: docosahexaenoate biosynthesis III (6-desaturase, mammals)